One subsystem of Path2Models BMID000000141322, a genome-scale metabolic model of Rickettsia australis (strain Cutlack): 11 reactions and 11 genes.
The model assigns no subsystems; reactions are grouped by the KEGG pathway of their KEGG reaction, so a group may be only a fragment of its pathway. Arrows are two-way because the pipeline did not curate directions.

1. succinyl-CoA:glycine C-succinyltransferase (decarboxylating), EC 2.3.1.37
   H(+) + glycine + succinyl-CoA(5-) ⇌ CoA + CO(2) + 5-aminolevulinate  (intracellular)
   Genes: MC5_01295

2. 5-aminolevulinate hydro-lyase (adding 5-aminolevulinate and cyclizing; porphobilinogen-forming), EC 4.2.1.24
   H(+) + 2 H2O + porphobilinogen(1-) ⇌ 2 5-aminolevulinate  (intracellular)
   Genes: MC5_03955

3. coproporphyrinogen-III:S-adenosyl-L-methionine oxidoreductase(decarboxylating), EC 1.3.99.22
   2 CO(2) + 2 5'-deoxyadenosine + protoporphyrinogen(2-) + 2 L-methionine zwitterion ⇌ 2 S-adenosyl-L-methionine + coproporphyrinogen III(4-)  (intracellular)
   Genes: MC5_06915 or MC5_00955

4. Coproporphyrinogen:oxygen oxidoreductase(decarboxylating), EC 1.3.3.3
   2 H(+) + dioxygen + coproporphyrinogen III(4-) ⇌ 2 CO(2) + 2 H2O + protoporphyrinogen(2-)  (intracellular)
   Genes: MC5_00955 or MC5_06915

5. Uroporphyrinogen-III carboxy-lyase, EC 4.1.1.37
   4 H(+) + uroporphyrinogen III(8-) ⇌ 4 CO(2) + coproporphyrinogen III(4-)  (intracellular)
   Genes: MC5_00925

6. Uroporphyrinogen I carboxy-lyase, EC 4.1.1.37
   4 H(+) + uroporphyrinogen I ⇌ 4 CO(2) + coproporphyrinogen I  (intracellular)
   Genes: MC5_00925

7. protoheme IX farnesyltransferase, EC 2.5.1.-
   H2O + heme b + Farnesyl diphosphate ⇌ diphosphate(3-) + ferroheme o  (intracellular)
   Genes: MC5_05510

8. R07412
   ferroheme o ⇌ heme a  (intracellular)
   Genes: MC5_06225

9. L-glutamate:tRNA(Glu) ligase (AMP-forming), EC 6.1.1.17, 6.1.1.24
   ATP + L-glutamate + tRNA(Glu) ⇌ diphosphate(3-) + AMP + L-glutamyl-tRNA(Glu)  (intracellular)
   Genes: MC5_03060 or MC5_05655

10. protoheme ferro-lyase (protoporphyrin-forming), EC 4.99.1.1
   2 H(+) + heme b ⇌ Fe(2+) + Protoporphyrin  (intracellular)
   Genes: MC5_00930

11. porphobilinogen:(4-[2-carboxyethyl]-3-[carboxymethyl]pyrrol-2-yl)methyltransferase (hydrolysing), EC 2.5.1.61, 4.2.1.24, 4.3.1.8
   H2O + 4 porphobilinogen(1-) ⇌ 4 NH4(+) + preuroporphyrinogen(8-)  (intracellular)
   Genes: MC5_04120

Subsystem: Porphyrin and chlorophyll metabolism